Transport, Inner Membrane in Rhodopseudomonas palustris BisA53
Subsystem of KBase model GCF_000014825.1, a genome-scale metabolic model of Rhodopseudomonas palustris BisA53. It holds 26 reactions and 61 genes.
The model file names no subsystems; reactions are grouped by the subsystem or pathway that their identifiers have in BiGG, VMH, KEGG or MetaCyc, so a group may be only a fragment of its pathway.

- H2O [cytosol] + ATP [cytosol] + Cbl [extracellular space] → ADP [cytosol] + Phosphate [cytosol] + H+ [cytosol] + Cbl [cytosol]. Cob(1)alamin transport via ABC system (EC 3.6.3.33), encoded by RPE_RS17465 and RPE_RS02650 and RPE_RS02655 and RPE_RS15690 and RPE_RS02660 and RPE_RS15695 and RPE_RS15685.
- H2O [cytosol] + ATP [cytosol] + Glycerol-3-phosphate [extracellular space] → ADP [cytosol] + Phosphate [cytosol] + H+ [cytosol] + Glycerol-3-phosphate [cytosol]. ATP phosphohydrolase (glycerol-3-phosphate-importing) (EC 3.6.3.20, 7.6.2.j), encoded by RPE_RS02190 or (RPE_RS02730 and RPE_RS02210) or RPE_RS02195 or RPE_RS02200.
- H2O [cytosol] + ATP [cytosol] + L-Leucine [extracellular space] → ADP [cytosol] + Phosphate [cytosol] + H+ [cytosol] + L-Leucine [cytosol]. nonpolar-amino-acid-transporting ATPase (EC 3.6.3.22), encoded by (RPE_RS08540 and RPE_RS16070 and RPE_RS15335 and RPE_RS08305 and RPE_RS21145 and RPE_RS18990 and RPE_RS21110 and RPE_RS18920 and RPE_RS21035) or (RPE_RS21090 and RPE_RS05025) or (RPE_RS18930 and RPE_RS15320 and RPE_RS05035 and RPE_RS08315 and RPE_RS21135) or (RPE_RS08535 and RPE_RS05040 and RPE_RS08310 and RPE_RS08530) or (RPE_RS08320 and RPE_RS21130 and RPE_RS06985 and RPE_RS08525 and RPE_RS16080 and RPE_RS21095) or (RPE_RS08520 and RPE_RS08300).
- L-Arginine [extracellular space] + Ornithine [cytosol] ⇌ L-Arginine [cytosol] + Ornithine [extracellular space]. arginine/ornithine antiporter, encoded by RPE_RS11890.
- H2O [cytosol] + ATP [cytosol] + L-Methionine [extracellular space] → ADP [cytosol] + Phosphate [cytosol] + L-Methionine [cytosol] + H+ [cytosol]. nonpolar-amino-acid-transporting ATPase (EC 3.6.3.22), encoded by RPE_RS15945 and RPE_RS15935 and RPE_RS15950.
- H2O [cytosol] + ATP [cytosol] + ethanesulfonate [extracellular space] → ADP [cytosol] + Phosphate [cytosol] + H+ [cytosol] + ethanesulfonate [cytosol]. ethanesulfonate transport via ABC system, encoded by RPE_RS16010 and RPE_RS15995 and RPE_RS16005.
- H2O [cytosol] + ATP [cytosol] + Taurine [extracellular space] → ADP [cytosol] + Phosphate [cytosol] + H+ [cytosol] + Taurine [cytosol]. ATP phosphohydrolase (taurine-importing) (EC 3.6.3.36, 3.A.1.17.-), encoded by (RPE_RS16010 and RPE_RS15995 and RPE_RS16005) or (RPE_RS19450 and RPE_RS19295 and RPE_RS16060).
- H2O [cytosol] + ATP [cytosol] + Spermidine [extracellular space] → ADP [cytosol] + Phosphate [cytosol] + H+ [cytosol] + Spermidine [cytosol]. spermidine transport via ABC system (EC 3.6.3.31), encoded by RPE_RS20405 and RPE_RS20400 and RPE_RS20395.
- H2O [cytosol] + ATP [cytosol] + D-Methionine [extracellular space] → ADP [cytosol] + Phosphate [cytosol] + H+ [cytosol] + D-Methionine [cytosol]. D-methionine transport via ABC system (EC 7.4.2.j), encoded by RPE_RS15945 and RPE_RS15935 and RPE_RS15950.
- H2O [cytosol] + ATP [cytosol] + Putrescine [extracellular space] → ADP [cytosol] + Phosphate [cytosol] + H+ [cytosol] + Putrescine [cytosol]. putrescine transport via ABC system (EC 3.6.3.31), encoded by RPE_RS20405 and RPE_RS20400 and RPE_RS20395.
- H+ [extracellular space] + Phenylpropanoate [extracellular space] ⇌ H+ [cytosol] + Phenylpropanoate [cytosol]. 3-phenylpropionate transport via proton symport, reversible, encoded by RPE_RS07395.
- H2O [cytosol] + ATP [cytosol] + Amylotriose [extracellular space] → ADP [cytosol] + Phosphate [cytosol] + H+ [cytosol] + Amylotriose [cytosol]. ATP phosphohydrolase (disaccharide-importing) (EC 3.6.3.18), encoded by RPE_RS18460 and RPE_RS18450 and RPE_RS18445.
- H2O [cytosol] + ATP [cytosol] + Maltose [extracellular space] → ADP [cytosol] + Phosphate [cytosol] + H+ [cytosol] + Maltose [cytosol]. Maltose-ABC transport (EC 3.6.3.18, 3.6.3.19, 3.A.1.1.-), encoded by RPE_RS18460 or (RPE_RS18445 and RPE_RS18450).
- H2O [cytosol] + ATP [cytosol] + Isethionate [extracellular space] → ADP [cytosol] + Phosphate [cytosol] + H+ [cytosol] + Isethionate [cytosol]. Isethionate transport via ABC system, encoded by RPE_RS16010 and RPE_RS15995 and RPE_RS16005.
- H2O [cytosol] + ATP [cytosol] + butanesulfonate [extracellular space] → ADP [cytosol] + Phosphate [cytosol] + H+ [cytosol] + butanesulfonate [cytosol]. butanesulfonate transport via ABC system, encoded by RPE_RS16010 and RPE_RS15995 and RPE_RS16005.
- H2O [cytosol] + ATP [cytosol] + BET [extracellular space] → ADP [cytosol] + Phosphate [cytosol] + H+ [cytosol] + BET [cytosol]. Glycine betaine transport via ABC system (EC 3.A.1.12.-), encoded by RPE_RS11035.
- Formate [extracellular space] + H+ [extracellular space] ⇌ Formate [cytosol] + H+ [cytosol]. formate transport in via proton symport, encoded by RPE_RS02770.
- H2O [cytosol] + ATP [cytosol] + L-Proline [extracellular space] → ADP [cytosol] + Phosphate [cytosol] + H+ [cytosol] + L-Proline [cytosol]. nonpolar-amino-acid-transporting ATPase (EC 3.6.3.22), encoded by RPE_RS11035.
- Mn2+ [extracellular space] + H+ [extracellular space] → Mn2+ [cytosol] + H+ [cytosol]. manganese transport in via proton symport (EC 2.A.55.-.-), encoded by RPE_RS15145.
- H2O [cytosol] + ATP [cytosol] + Sulfoacetate [extracellular space] → ADP [cytosol] + Phosphate [cytosol] + H+ [cytosol] + Sulfoacetate [cytosol]. sulfoacetate transport via ABC system, encoded by RPE_RS16010 and RPE_RS15995 and RPE_RS16005.
- H2O [cytosol] + ATP [cytosol] + Maltohexaose [extracellular space] → ADP [cytosol] + Phosphate [cytosol] + H+ [cytosol] + Maltohexaose [cytosol]. maltohexaose transport via ABC system, encoded by RPE_RS18450 or RPE_RS18445 or RPE_RS18460.
- H2O [cytosol] + ATP [cytosol] + L-Isoleucine [extracellular space] → ADP [cytosol] + Phosphate [cytosol] + H+ [cytosol] + L-Isoleucine [cytosol]. nonpolar-amino-acid-transporting ATPase (EC 3.6.3.22), encoded by (RPE_RS08540 and RPE_RS16070 and RPE_RS15335 and RPE_RS08305 and RPE_RS21145 and RPE_RS18990 and RPE_RS21110 and RPE_RS18920 and RPE_RS21035) or (RPE_RS21090 and RPE_RS05025) or (RPE_RS18930 and RPE_RS05035 and RPE_RS15320 and RPE_RS08315 and RPE_RS21135) or (RPE_RS08535 and RPE_RS05040 and RPE_RS08310 and RPE_RS08530) or (RPE_RS08320 and RPE_RS21130 and RPE_RS06985 and RPE_RS08525 and RPE_RS16080 and RPE_RS21095).
- H2O [cytosol] + ATP [cytosol] + methanesulfonate [extracellular space] → ADP [cytosol] + Phosphate [cytosol] + H+ [cytosol] + methanesulfonate [cytosol]. methanesulfonate transport via ABC system, encoded by RPE_RS16010 and RPE_RS15995 and RPE_RS16005.
- H2O [cytosol] + ATP [cytosol] + L-Glutamine [extracellular space] → ADP [cytosol] + Phosphate [cytosol] + L-Glutamine [cytosol] + H+ [cytosol]. ATP phosphohydrolase (polar-amino-acid-importing) (EC 3.6.3.21, 7.4.2.1), encoded by RPE_RS04455.
- H2O [cytosol] + ATP [cytosol] + L-Valine [extracellular space] → ADP [cytosol] + Phosphate [cytosol] + H+ [cytosol] + L-Valine [cytosol]. nonpolar-amino-acid-transporting ATPase (EC 3.6.3.22), encoded by (RPE_RS08540 and RPE_RS15335 and RPE_RS16070 and RPE_RS08305 and RPE_RS21145 and RPE_RS18990 and RPE_RS21110 and RPE_RS18920 and RPE_RS21035) or (RPE_RS21090 and RPE_RS05025) or (RPE_RS18930 and RPE_RS05035 and RPE_RS15320 and RPE_RS08315 and RPE_RS21135) or (RPE_RS08535 and RPE_RS05040 and RPE_RS08310 and RPE_RS08530) or (RPE_RS08320 and RPE_RS21130 and RPE_RS06985 and RPE_RS08525 and RPE_RS16080 and RPE_RS21095).
- D-Glucose [extracellular space] + Phosphoenolpyruvate [cytosol] → Pyruvate [cytosol] + D-glucose-6-phosphate [cytosol]. D-glucose transport via PEP:Pyr PTS, no gene assigned.